Vitamin B6 metabolism - Rhodococcus sp. WB9
KEGG pathway rhwb00750
Organism: Rhodococcus sp. WB9 (Prokaryotes > Bacteria > Actinomycetota > Rhodococcus)
The steps and any description are KEGG's general ones. This genome's genes are matched to them by orthology.
Class: Metabolism > Metabolism of cofactors and vitamins

[Reactions]
  2-Oxo-3-hydroxy-4-phosphobutanoate <=> O-Phospho-4-hydroxy-L-threonine. O-Phospho-4-hydroxy-L-threonine + 2-Oxoglutarate <=> 2-Oxo-3-hydroxy-4-phosphobutanoate + L-Glutamate (R05085, EC 2.6.1.52). Catalysed by phosphoserine aminotransferase: FND50_07725.
  Pyridoxine phosphate => Pyridoxal phosphate. Pyridoxine phosphate + Oxygen <=> Hydrogen peroxide + Pyridoxal phosphate (R00278, EC 1.4.3.5). Catalysed by pyridoxamine 5'-phosphate oxidase: pdxH (FND50_07735), FND50_10795.
  D-Ribose 5-phosphate + D-Glyceraldehyde 3-phosphate + L-Glutamine => Pyridoxal phosphate. D-Ribose 5-phosphate + D-Glyceraldehyde 3-phosphate + L-Glutamine <=> Pyridoxal phosphate + L-Glutamate + 3 H2O + Orthophosphate (R10089, EC 4.3.3.6). Catalysed by pyridoxal 5'-phosphate synthase pdxS subunit: pdxS (FND50_00290), pdxS (FND50_16655); pyridoxal 5'-phosphate synthase pdxT subunit: pdxT (FND50_16675).
  O-Phospho-4-hydroxy-L-threonine => 4-Hydroxy-L-threonine. O-Phospho-4-hydroxy-L-threonine + H2O <=> 4-Hydroxy-L-threonine + Orthophosphate (R05086, EC 4.2.3.1). Catalysed by threonine synthase: FND50_25750.
  Pyridoxine <=> Pyridoxal. Pyridoxine + Oxygen <=> Pyridoxal + Hydrogen peroxide (R01711, EC 1.4.3.5). Catalysed by pyridoxamine 5'-phosphate oxidase: pdxH, FND50_10795.
  Pyridoxamine phosphate => Pyridoxal phosphate. Pyridoxamine phosphate + H2O + Oxygen <=> Pyridoxal phosphate + Ammonia + Hydrogen peroxide (R00277, EC 1.4.3.5). Catalysed by pyridoxamine 5'-phosphate oxidase: pdxH, FND50_10795.
  Pyridoxamine <=> Pyridoxal. Pyridoxamine + H2O + Oxygen <=> Pyridoxal + Ammonia + Hydrogen peroxide (R01710, EC 1.4.3.5). Catalysed by pyridoxamine 5'-phosphate oxidase: pdxH, FND50_10795.

[Modules complete in this genome]
  Pyridoxal phosphate biosynthesis, R5P + glyceraldehyde-3P + glutamine => pyridoxal-P (M00916)
